One subsystem of Renz2020 - GEM of Human alveolar macrophage with SARS-CoV-2 (MSBIDynamics/HMPV-Host-VBOF), a genome-scale metabolic model of an organism or community that the file does not name: 4 reactions.
The model file names no subsystems; reactions are grouped by the subsystem or pathway that their identifiers have in BiGG, VMH, KEGG or MetaCyc, so a group may be only a fragment of its pathway.

1. Acetyl-CoA C-acetyltransferase, EC 2.3.1.9
   2 Acetyl-CoA ⇌ Acetoacetyl-CoA + CoA  (cytoplasm)

2. Acetyl-CoA carboxylase, EC 6.4.1.2
   Acetyl-CoA + ATP + Bicarbonate → ADP + H+ + Malonyl CoA C24H33N7O19P3S + Phosphate  (cytoplasm)

3. Malonyl-CoA-ACP transacylase, EC 2.3.1.86, 2.3.1.-, 2.3.1.85, 2.3.1.0, 2.3.1.39
   Acyl carrier protein + Malonyl CoA C24H33N7O19P3S ⇌ CoA + Malonyl-[acyl-carrier protein]  (cytoplasm)

4. Acetyl-CoA ACP transacylase, EC 2.3.1.86, 2.3.1.-, 2.3.1.180, 2.3.1.41, 2.3.1.85, 2.3.1.179, 2.3.1.38
   Acyl carrier protein + Acetyl-CoA ⇌ Acetyl-ACP + CoA  (cytoplasm)

Subsystem: Membrane Lipid Metabolism